One subsystem of 784613.4 (emmamglass/ProbioticsAndWomensHealth), a genome-scale metabolic model of Lactobacillus delbrueckii subsp. bulgaricus PB2003/044-T3-4: 5 reactions and 5 genes.
The model file names no subsystems; reactions are grouped by the subsystem or pathway that their identifiers have in BiGG, VMH, KEGG or MetaCyc, so a group may be only a fragment of its pathway.
The model names genes by KEGG entries, such as hae:halTADL_3051. These are probably homologs, not this organism's own genes.

1. Formyltetrahydrofolate Hydrolase, EC 3.5.1.10
   H2O + 10-Formyltetrahydrofolate <=> Formate + H+ + Tetrahydrofolate  (cytosol)
   Genes: hae:halTADL_3051

2. glycine synthase, EC 1.4.4.2, 1.8.1.4, 2.1.2.10
   NAD + Glycine + Tetrahydrofolate <=> NADH + CO2 + NH3 + 5-10-Methylenetetrahydrofolate  (cytosol)

3. Phosphoglycolate Phosphatase, Glyoxysomal, EC 3.1.3.18
   2-Phosphoglycolate + H2O => Phosphate + Glycolate  (cytosol)
   Genes: lbu:LBUL_1077

4. Glycolate dehydrogenase (NAD), EC 1.1.1.26, 1.1.1.29, 1.1.99.14
   Glycolate + NAD <=> Glyoxalate + NADH + H+  (cytosol)
   Genes: ldl:LBU_0696

5. (S)-2-Hydroxy-Acid Oxidase, EC 1.1.3.15
   O2 + Glycolate => H2O2 + Glyoxalate  (cytosol)
   Genes: lde:LDBND_0074 or lde:LDBND_1925

Subsystem: Glyoxylate and dicarboxylate metabolism